iECW_1372 (pascalaldo/bigg_models_data): penicillin breakdown
Organism: an organism or community that the file does not name
3 reactions and 4 genes.
The model file names no subsystems; reactions are grouped by the subsystem or pathway that their identifiers have in BiGG, VMH, KEGG or MetaCyc, so a group may be only a fragment of its pathway.

1. 6 aminopenicillanic acid transport via outer membrane porin
   6 Aminopenicillanic acid [extracellular space] ⇌ 6 Aminopenicillanic acid [periplasm]
   Genes: ECW_m1249 or ECW_m1790 or ECW_m0464

2. Penicillin Amidase, EC 3.5.1.11
   H2O + Penicillin G ⇌ 6 Aminopenicillanic acid + Phenylacetic acid  (periplasm)
   Genes: ECW_m2311

3. Penicillin transport via outer membrane porin
   Penicillin G [extracellular space] ⇌ Penicillin G [periplasm]
   Genes: ECW_m1249 or ECW_m1790 or ECW_m0464

Genes: ECW_m1249, ECW_m1790, ECW_m0464, ECW_m2311